Arginine and proline metabolism in Staphylococcus aureus Bmb9393
Subsystem of 1321369.3 (emmamglass/PATHGENN), a genome-scale metabolic model of Staphylococcus aureus Bmb9393. It holds 33 reactions and 44 genes.
The model file names no subsystems; reactions are grouped by the subsystem or pathway that their identifiers have in BiGG, VMH, KEGG or MetaCyc, so a group may be only a fragment of its pathway.
Gene identifiers with a prefix, such as bcu:BCAH820_3210, appear to be sequence matches in KEGG and can belong to other species.

reaction | equation | compartment | EC | gene rule | PMID
Acetyl-Coa:Putrescine N-Acetyltransferase | Putrescine + Acetyl-CoA → N-Acetylputrescine + CoA + H+ | cytosol | 2.3.1.57 | bcu:BCAH820_3210 or osi:DLJ48_06215 or bamn:BASU_0552 or tkr:C7K43_06980 or ssp:SSP1903 or bcer:BCK_09865 or psn:Pedsa_0823 | -
ARGDC | L-Arginine + H+ ⇌ Agmatine + CO2 | cytosol | 4.1.1.19 | spor:SporoP33_09465 | -
ARGINASE-RXN | H2O + L-Arginine ⇌ Ornithine + Urea | cytosol | 3.5.3.1 | sau:SA1968 | -
L-Ornithine Ammonia-Lyase (Cyclizing; L-Proline-Forming) | Ornithine → L-Proline + NH3 | cytosol | 4.3.1.12 | car:cauri_1343 | -
1-pyrroline-5-carboxylate reductase | L-Proline + NADP ⇌ NADPH + 2 H+ + 1-Pyrroline-5-carboxylate | cytosol | 1.5.1.2 | suk:SAA6008_01472 or fpla:A4U99_07255 or aka:TKWG_11425 | -
1-pyrroline-5-carboxylate reductase | NAD + L-Proline ⇌ NADH + 2 H+ + 1-Pyrroline-5-carboxylate | cytosol | 1.5.1.2 | suk:SAA6008_01472 or fpla:A4U99_07255 or aka:TKWG_11425 | -
Proline Racemase | L-Proline → D-Proline | cytosol | 5.1.1.4 | hdi:HDIA_0807 | -
Carbamoyl-phosphate:L-ornithine carbamoyltransferase | Carbamoylphosphate + Ornithine → Phosphate + H+ + Citrulline | cytosol | 2.1.3.3 | stq:Spith_0607 or sar:SAR2713 or sac:SACOL1181 | -
N-(omega)-Hydroxyarginine,NADPH:oxygen oxidoreductase(nitric-oxide-forming) | 2 N-(omega)-Hydroxyarginine + NADPH + 2 O2 ⇌ 2 H2O + NADP + H+ + 2 Citrulline + 2 NO | cytosol | 1.14.13.165, 1.14.13.39 | toq:HCG51_05865 | -
2-N-acetyl-L-ornithine:L-glutamate N-acetyltransferase | N-Acetylornithine + L-Glutamate ⇌ Ornithine + N-Acetyl-L-glutamate | cytosol | 2.3.1.35 | sar:SAR0184 | -
L-Ornithine:2-oxo-acid aminotransferase | 2-Oxoglutarate + Ornithine ⇌ L-Glutamate + L-Glutamate5-semialdehyde | cytosol | 2.6.1.13 | saur:SABB_01658 or sau:SA0818 | -
L-Glutamate 5-semialdehyde:NAD+ oxidoreductase | L-Glutamate5-semialdehyde + H2O + NAD ⇌ NADH + L-Glutamate + 2 H+ | cytosol | 1.2.1.88, 1.5.1.12 | let:O77CONTIG1_03057 or sau:SA2341 | -
Amino-Acid N-Acetyltransferase | Acetyl-CoA + L-Glutamate → N-Acetyl-L-glutamate + CoA + H+ | cytosol | 2.3.1.1 | psuu:Psuf_024680 or ade:Adeh_1022 or sar:SAR0184 | -
ACETYLGLUTKIN-RXN | ATP + N-Acetyl-L-glutamate ⇌ ADP + n-acetylglutamyl-phosphate | cytosol | 2.7.2.8 | saur:SABB_01661 | -
N-Acetyl-G-Glutamyl-Phosphate Reductase, Irreversible, Mitochondrial | n-acetylglutamyl-phosphate + NADPH + H+ ⇌ 2-Acetamido-5-oxopentanoate + NADP + Phosphate | cytosol | 1.2.1.38 | saur:SABB_01659 | -
L-erythro-4-Hydroxyglutamate:2-oxoglutarate aminotransferase | (2S,4R)-2-amino-4-hydroxypentanedioate + 2-Oxoglutarate ⇌ (2R)-2-hydroxy-4-oxopentanedioate + L-Glutamate | cytosol | 2.6.1.1, 2.6.1.23 | tphg:FUT81_09625 | -
Urea:carbon-dioxide ligase (ADP-forming) | ATP + Urea + H2CO3 ⇌ ADP + Phosphate + H+ + Allophanate | cytosol | 6.3.4.6 | thw:BMG03_12635 | -
Urea-1-carboxylate amidohydrolase | Allophanate + H2O + 3 H+ → 2 NH3 + 2 CO2 | cytosol | 3.5.1.54 | psb:Psyr_2720 or ndp:E2C04_14660 or rle:pRL100433 or acb:A1S_1269 | -
HPROa | trans-4-Hydroxy-L-proline + NAD ⇌ 3-Hydroxy-L-1-pyrroline-5-carboxylate + NADH + 2 H+ | cytosol | 1.5.1.2 | suk:SAA6008_01472 or fpla:A4U99_07255 or aka:TKWG_11425 | -
L-hydroxyproline dehydrogenase (NADP) | NADP + trans-4-Hydroxy-L-proline ⇌ NADPH + 2 H+ + 3-Hydroxy-L-1-pyrroline-5-carboxylate | cytosol | 1.5.1.2 | suk:SAA6008_01472 or fpla:A4U99_07255 or aka:TKWG_11425 | -
L-Arginine,NADPH:oxygen oxidoreductase (nitric-oxide-forming) | 3 NADPH + 4 O2 + 2 L-Arginine + H+ → 2 NO + 4 H2O + 3 NADP + 2 Citrulline | cytosol | 1.14.13.39 | toq:HCG51_05865 | -
L-Arginine,Nadph:Oxygen Oxidoreductase (N-(Omega)-Hydroxyarginine-Forming) | NADPH + O2 + L-Arginine + H+ → H2O + NADP + N-(omega)-Hydroxyarginine | cytosol | 1.14.13.39 | toq:HCG51_05865 | -
D-Aspartate:2-oxoglutarate aminotransferase | D-Aspartate + 4-Hydroxy-2-oxoglutarate ⇌ Oxaloacetate + 4-Hydroxy-L-glutamate | cytosol | 2.6.1.21 | sac:SACOL1800 | -
L-erythro-4-Hydroxyglutamate:NAD+ oxidoreductase | 4-Hydroxy-L-glutamate + NADH + 2 H+ ⇌ L-4-Hydroxyglutamatesemialdehyde + H2O + NAD | cytosol | 1.5.1.12, 1.5.99.8 | let:O77CONTIG1_03057 or sau:SA2341 | -
Creatinine amidohydrolase | Creatinine + H2O ⇌ Creatine | cytosol | 3.5.2.10 | crs:FQB35_12790 | -
4-Guanidinobutanamide amidohydrolase | 4-Guanidinobutanamide + H2O → 4-Guanidinobutanoate + NH3 | cytosol | 3.5.1.4 | lagg:B0E33_10030 or vei:Veis_0353 | -
N4-Acetylaminobutanal:NAD+ oxidoreductase | N4-Acetylaminobutanal + H2O + NAD ⇌ 4-Acetamidobutanoate + NADH + 2 H+ | cytosol | 1.2.1.3 | sau:SA1924 or sar:SAR0169 or sam:MW1861 | -
4-Aminobutyraldehyde:NAD+ oxidoreductase | 4-Aminobutanal + H2O + NADP ⇌ NADPH + 2 H+ + GABA | cytosol | 1.2.1.3 | sau:SA1924 or sar:SAR0169 or sam:MW1861 | -
1-pyrroline dehydrogenase | H2O + NAD + 4-Aminobutanal ⇌ NADH + 2 H+ + GABA | cytosol | 1.2.1.-, 1.2.1.19, 1.2.1.3 | sau:SA1924 or sar:SAR0169 or sam:MW1861 | -
Creatinine iminohydrolase | H2O + H+ + Creatinine ⇌ N-Methylhydantoin + NH3 | cytosol | 3.5.4.1, 3.5.4.21 | sfa:Sfla_2548 | -
Atp:L-Arginine Nomega-Phosphotransferase | ATP + L-Arginine ⇌ Phosphoarginine + ADP + H+ | cytosol | 2.7.3.3 | alp:LPB137_00180 | -
rxn05124 | gamma-L-Glutamylputrescine + H2O + O2 → gamma-glutamyl-gamma-butyraldehyde + NH3 + H2O2 | cytosol | 1.4.3.-, 1.4.3.M3 | bac:BamMC406_5161 | -
ARGININE-DEIMINASE-RXN | H2O + L-Arginine → NH3 + Citrulline | cytosol | 3.5.3.6 | sar:SAR2714 | -

Genes: psb:Psyr_2720, ndp:E2C04_14660, rle:pRL100433, acb:A1S_1269, let:O77CONTIG1_03057, sau:SA2341, bcu:BCAH820_3210, osi:DLJ48_06215, bamn:BASU_0552, tkr:C7K43_06980, ssp:SSP1903, bcer:BCK_09865, psn:Pedsa_0823, spor:SporoP33_09465, sau:SA1968, suk:SAA6008_01472, fpla:A4U99_07255, aka:TKWG_11425, toq:HCG51_05865, sac:SACOL1800, crs:FQB35_12790, lagg:B0E33_10030, vei:Veis_0353, sau:SA1924, sar:SAR0169, sam:MW1861, car:cauri_1343, stq:Spith_0607, sar:SAR2713, sac:SACOL1181, psuu:Psuf_024680, ade:Adeh_1022, sar:SAR0184, sfa:Sfla_2548, saur:SABB_01659, hdi:HDIA_0807, thw:BMG03_12635, alp:LPB137_00180, saur:SABB_01661, bac:BamMC406_5161, sar:SAR2714, tphg:FUT81_09625, saur:SABB_01658, sau:SA0818